Pentose and glucuronate interconversions in Rhodobacter sphaeroides (strain KD131 / KCTC 12085)
Subsystem of Path2Models BMID000000140244, a genome-scale metabolic model of Rhodobacter sphaeroides (strain KD131 / KCTC 12085). It holds 17 reactions and 28 genes.
The model assigns no subsystems; reactions are grouped by the KEGG pathway of their KEGG reaction, so a group may be only a fragment of its pathway. Arrows are two-way because the pipeline did not curate directions.

1. D-Ribulose-5-phosphate 3-epimerase (MNXR4653_i), EC 5.1.3.1
   D-xylulose 5-phosphate(2-) <=> D-ribulose 5-phosphate(2-)  (intracellular)
   Genes: RSKD131_1094 or MetaCyc_GH1P_1104_MONOMER

2. ATP:3-dehydro-L-gulonate 6-phosphotransferase (MNXR165_i), EC 2.7.1.53
   H(+) + 3-dehydro-L-gulonate 6-phosphate + ADP <=> ATP + 3-dehydro-L-gulonate  (intracellular)
   Genes: RSKD131_4318

3. ATP:D-xylulose 5-phosphotransferase (MNXR35620_i), EC 2.7.1.17
   H(+) + D-xylulose 5-phosphate(2-) + ADP <=> ATP + D-Xylulose  (intracellular)
   Genes: RSKD131_2574 or RSKD131_4356

4. D-xylose aldose-ketose-isomerase (MNXR32596_i), EC 5.3.1.5
   D-xylose <=> D-Xylulose  (intracellular)
   Genes: RSKD131_2573

5. ATP:L-xylulose 5-phosphotransferase (MNXR35658_i), EC 2.7.1.53
   H(+) + L-xylulose 5-phosphate(2-) + ADP <=> ATP + L-Xylulose  (intracellular)
   Genes: RSKD131_4318

6. UTP:alpha-D-glucose-1-phosphate uridylyltransferase (MNXR37123_i), EC 2.7.7.9
   H(+) + diphosphate(3-) + UDP-D-glucose(2-) <=> H(+) + UTP (3-) + alpha-D-glucose 1-phosphate(2-)  (intracellular)
   Genes: RSKD131_0878 or RSKD131_2555 or MetaCyc_GH1P_886_MONOMER or MetaCyc_GH1P_2588_MONOMER

7. D-glucuronate aldose-ketose-isomerase (MNXR2849_i), EC 5.3.1.12
   D-glucopyranuronate <=> D-fructuronate  (intracellular)
   Genes: RSKD131_1820

8. D-Mannonate:NAD+ 5-oxidoreductase (MNXR3421_i), EC 1.1.1.57
   H(+) + NADH(2-) + D-fructuronate <=> D-mannonate + NAD(+)  (intracellular)
   Genes: RSKD131_1813

9. D-mannonate hydro-lyase (MNXR3617_i), EC 4.2.1.8
   H2O + 2-dehydro-3-deoxy-D-gluconate <=> D-mannonate  (intracellular)
   Genes: RSKD131_2133 or MetaCyc_GH1P_2160_MONOMER

10. Ribitol:NAD+ 2-oxidoreductase (MNXR35655_i), EC 1.1.1.56
   H(+) + NADH(2-) + D-Ribulose <=> D-ribitol + NAD(+)  (intracellular)
   Genes: RSKD131_3939

11. UDP-glucose:NAD+ 6-oxidoreductase (MNXR24865_i), EC 1.1.1.22
   H2O + UDP-D-glucose(2-) + 2 NAD(+) <=> 3 H(+) + 2 NADH(2-) + UDP-alpha-D-glucuronate(3-)  (intracellular)
   Genes: RSKD131_2010 or MetaCyc_GH1P_2036_MONOMER

12. D-Altronate:NAD+ 3-oxidoreductase (MNXR32450_i), EC 1.1.1.57, 1.1.1.58
   H(+) + NADH(2-) + D-Tagaturonate <=> D-altronate + NAD(+)  (intracellular)
   Genes: RSKD131_3010

13. D-altronate hydro-lyase (2-dehydro-3-deoxy-D-gluconate-forming) (MNXR686_i), EC 4.2.1.7
   H2O + 2-dehydro-3-deoxy-D-gluconate <=> D-altronate  (intracellular)
   Genes: RSKD131_3011 or MetaCyc_GH1P_3052_MONOMER

14. 2-Dehydro-3-deoxy-D-gluconate:NAD+ 5-oxidoreductase (MNXR6834_i), EC 1.1.1.125, 1.1.1.127
   H(+) + NADH(2-) + 3-deoxy-D-glycero-hexo-2,5-diulosonate <=> 2-dehydro-3-deoxy-D-gluconate + NAD(+)  (intracellular)
   Genes: RSKD131_1814 or MetaCyc_GH1P_1837_MONOMER

15. D-Galacturonate aldose-ketose-isomerase (MNXR55612_i), EC 5.3.1.12
   D-Tagaturonate <=> alpha-D-galacturonate  (intracellular)
   Genes: RSKD131_1820

16. 5-Dehydro-4-deoxy-D-glucuronate ketol-isomerase (MNXR6566_i), EC 5.3.1.17
   5-dehydro-4-deoxy-D-glucuronate <=> 3-deoxy-D-glycero-hexo-2,5-diulosonate  (intracellular)
   Genes: RSKD131_1815 or MetaCyc_GH1P_1838_MONOMER

17. 2,5-dioxopentanoate:NADP+ 5-oxidoreductase (MNXR5727_i), EC 1.2.1.-, 1.2.1.26, 1.2.1.3
   H2O + NADP(+) + 2,5-dioxopentanoate <=> 2 H(+) + 2-oxoglutarate + NADPH  (intracellular)
   Genes: RSKD131_0683 or RSKD131_2692 or RSKD131_2898 or RSKD131_3975